Cardiolipin Biosynthesis CL(13:0/18:0/24:0/i-24:0) (SMP0622526)

Organism: Rattus norvegicus
Category: Metabolite Pathway / Metabolic
Propagated by homology from SMP0195525

Summary:
Cardiolipin (CL) is an important component of the inner mitochondrial membrane where it constitutes about 20% of the total lipid composition. It is essential for the optimal function of numerous enzymes that are involved in mitochondrial energy metabolism (Wikipedia). Cardiolipin biosynthesis occurs mainly in the mitochondria, but there also exists an alternative synthesis route for CDP-diacylglycerol that takes place in the endoplasmic reticulum. This second route may supplement this pathway. All membrane-localized enzymes are coloured dark green in the image. First, dihydroxyacetone phosphate (or glycerone phosphate) from glycolysis is used by the cytosolic enzyme glycerol-3-phosphate dehydrogenase [NAD(+)] to synthesize sn-glycerol 3-phosphate. Second, the mitochondrial outer membrane enzyme glycerol-3-phosphate acyltransferase esterifies an acyl-group to the sn-1 position of sn-glycerol 3-phosphate to form 1-acyl-sn-glycerol 3-phosphate (lysophosphatidic acid or LPA). Third, the enzyme 1-acyl-sn-glycerol-3-phosphate acyltransferase converts LPA into phosphatidic acid (PA or 1,2-diacyl-sn-glycerol 3-phosphate) by esterifying an acyl-group to the sn-2 position of the glycerol backbone. PA is then transferred to the inner mitochondrial membrane to continue cardiolipin synthesis. Fourth, magnesium-dependent phosphatidate cytidylyltransferase catalyzes the conversion of PA into CDP-diacylglycerol. Fifth, CDP-diacylglycerol--glycerol-3-phosphate 3-phosphatidyltransferase synthesizes phosphatidylglycerophosphate (PGP). Sixth, phosphatidylglycerophosphatase and protein-tyrosine phosphatase dephosphorylates PGP to form phosphatidylglycerol (PG). Last, cardiolipin synthase catalyzes the synthesis of cardiolipin by transferring a phosphatidyl group from a second CDP-diacylglycerol to PG. It requires a divalent metal cation cofactor.

References:
PMID 15057822, PMID 22673903, PMID 15489334, PMID 15632090